ch2_transposed_filled_constrained (YahyaFarooqi/AntiGEM): Alternate Carbon Metabolism
Organism: Bacillus subtilis subsp. subtilis str. 168
5 reactions and 4 genes.
The model file names no subsystems; reactions are grouped by the subsystem or pathway that their identifiers have in BiGG, VMH, KEGG or MetaCyc, so a group may be only a fragment of its pathway.

reaction | equation | compartment | EC | gene rule | PMID
Glycerol kinase | ATP + Glycerol -> ADP + Glycerol 3-phosphate + H+ | cytosol | 2.7.1.30 | glpK [BSU09290] | -
Phosphopentomutase | Alpha-D-Ribose 1-phosphate <-> Alpha-D-Ribose 5-phosphate | cytosol | 5.4.2.7, 5.4.2.2 | deoB [BSU23500] | -
Phosphopentomutase 2 (deoxyribose) | 2-Deoxy-D-ribose 1-phosphate <-> 2-Deoxy-D-ribose 5-phosphate | cytosol | 5.4.2.7 | deoB [BSU23500] | -
Deoxyribose-phosphate aldolase | 2-Deoxy-D-ribose 5-phosphate <-> Acetaldehyde + Glyceraldehyde 3-phosphate | cytosol | 4.1.2.4 | deoC [BSU39420] | -
Phosphoglucomutase | D-Glucose 1-phosphate <-> D-Glucose 6-phosphate | cytosol | 5.4.2.2, 5.4.2.8, 5.4.2.5 | glmM [BSU01770] | -